Membrane Lipid Metabolism in an organism or community that the file does not name
Subsystem of iEC1356_Bl21DE3 with protein synthesis (Gotsmy/FBA-Hyb), a genome-scale metabolic model of an organism or community that the file does not name. It holds 31 reactions and 11 genes.
The model file names no subsystems; reactions are grouped by the subsystem or pathway that their identifiers have in BiGG, VMH, KEGG or MetaCyc, so a group may be only a fragment of its pathway.

1. Acetyl-CoA carboxylase, EC 6.4.1.2
   Acetyl-CoA + ATP + Bicarbonate -> ADP + H+ + Malonyl CoA + Phosphate  (cytosol)
   Genes: ECD_RS00950 and ECD_RS11620 and ECD_RS16220 and ECD_RS16225

2. Malonyl-CoA-ACP transacylase, EC 2.3.1.85, 2.3.1.86, 2.3.1.0, 2.3.1.39, 2.3.1.-
   Acyl carrier protein + Malonyl CoA -> CoA + Malonyl-[acyl-carrier protein]  (cytosol)
   Genes: ECD_RS05810 and ECD_RS05800

3. Acetyl-CoA C-acetyltransferase, EC 2.3.1.9
   2 Acetyl-CoA -> Acetoacetyl-CoA + CoA  (cytosol)
   Genes: ECD_RS11160 or ECD_RS11745 or ECD_RS19540

4. 3-hydroxyacyl-CoA dehydrogenase (acetoacetyl-CoA), EC 1.1.1.35
   Acetoacetyl-CoA + H+ + NADH -> (S)-3-Hydroxybutanoyl-CoA + NAD+  (cytosol)
   Genes: ECD_RS19545 or ECD_RS11740

5. 3-hydroxyacyl-CoA dehydratase (3-hydroxybutanoyl-CoA), EC 4.2.1.150, 4.2.1.17, 4.2.1.55
   (S)-3-Hydroxybutanoyl-CoA -> Crotonoyl-CoA + H2O  (cytosol)
   Genes: ECD_RS19545 or ECD_RS11740

6. Acyl-CoA dehydrogenase (butanoyl-CoA), EC 1.3.3.6, 1.3.8.1, 1.3.8.7
   Crotonoyl-CoA + FADH2 -> Butanoyl-CoA + FAD  (cytosol)

7. Acetyl-CoA C-acyltransferase (butanoyl-CoA) (r), EC 2.3.1.9, 2.3.1.16
   Acetyl-CoA + Butanoyl-CoA -> 3-Oxohexanoyl-CoA + CoA  (cytosol)
   Genes: ECD_RS11745 or ECD_RS19540

8. 3-hydroxyacyl-CoA dehydrogenase (3-oxohexanoyl-CoA), EC 1.1.1.35, 1.1.1.211
   3-Oxohexanoyl-CoA + H+ + NADH -> (S)-3-Hydroxyhexanoyl-CoA + NAD+  (cytosol)
   Genes: ECD_RS19545 or ECD_RS11740

9. 3-hydroxyacyl-CoA dehydratase (3-hydroxyhexanoyl-CoA), EC 4.2.1.17, 4.2.1.74
   (S)-3-Hydroxyhexanoyl-CoA -> H2O + Trans-Hex-2-enoyl-CoA  (cytosol)
   Genes: ECD_RS19545 or ECD_RS11740

10. Acyl-CoA dehydrogenase (hexanoyl-CoA), EC 1.3.99.3
   FADH2 + Trans-Hex-2-enoyl-CoA -> FAD + Hexanoyl-CoA (n-C6:0CoA)  (cytosol)

11. Acetyl-CoA C-acyltransferase (hexanoyl-CoA) (r), EC 2.3.1.9
   Acetyl-CoA + Hexanoyl-CoA (n-C6:0CoA) -> 3-Oxooctanoyl-CoA + CoA  (cytosol)
   Genes: ECD_RS11745 or ECD_RS19540

12. 3-hydroxyacyl-CoA dehydrogenase (3-oxooctanoyl-CoA), EC 1.1.1.35, 1.1.1.211
   3-Oxooctanoyl-CoA + H+ + NADH -> (S)-3-Hydroxyoctanoyl-CoA + NAD+  (cytosol)
   Genes: ECD_RS19545 or ECD_RS11740

13. 3-hydroxyacyl-CoA dehydratase (3-hydroxyoctanoyl-CoA), EC 4.2.1.17, 4.2.1.74
   (S)-3-Hydroxyoctanoyl-CoA -> H2O + Trans-Oct-2-enoyl-CoA  (cytosol)
   Genes: ECD_RS19545 or ECD_RS11740

14. Acyl-CoA dehydrogenase (octanoyl-CoA), EC 1.3.3.6, 1.3.8.7, 1.3.8.8
   FADH2 + Trans-Oct-2-enoyl-CoA -> FAD + Octanoyl-CoA (n-C8:0CoA)  (cytosol)

15. Acetyl-CoA C-acyltransferase (octanoyl-CoA) (r), EC 2.3.1.9, 2.3.1.16
   Acetyl-CoA + Octanoyl-CoA (n-C8:0CoA) -> 3-Oxodecanoyl-CoA + CoA  (cytosol)
   Genes: ECD_RS11745 or ECD_RS19540

16. 3-hydroxyacyl-CoA dehydrogenase (3-oxodecanoyl-CoA), EC 1.1.1.35, 1.1.1.211
   3-Oxodecanoyl-CoA + H+ + NADH -> (S)-3-Hydroxydecanoyl-CoA + NAD+  (cytosol)
   Genes: ECD_RS19545 or ECD_RS11740

17. 3-hydroxyacyl-CoA dehydratase (3-hydroxydecanoyl-CoA), EC 4.2.1.17, 4.2.1.74
   (S)-3-Hydroxydecanoyl-CoA -> Trans-Dec-2-enoyl-CoA + H2O  (cytosol)
   Genes: ECD_RS19545 or ECD_RS11740

18. Acyl-CoA dehydrogenase (decanoyl-CoA), EC 1.3.99.3
   Trans-Dec-2-enoyl-CoA + FADH2 -> Decanoyl-CoA (n-C10:0CoA) + FAD  (cytosol)

19. Acetyl-CoA C-acyltransferase (decanoyl-CoA) (r), EC 2.3.1.9
   Acetyl-CoA + Decanoyl-CoA (n-C10:0CoA) -> 3-Oxododecanoyl-CoA + CoA  (cytosol)
   Genes: ECD_RS11745 or ECD_RS19540

20. 3-hydroxyacyl-CoA dehydrogenase (3-oxododecanoyl-CoA), EC 1.1.1.35, 1.1.1.211
   3-Oxododecanoyl-CoA + H+ + NADH -> (S)-3-Hydroxydodecanoyl-CoA + NAD+  (cytosol)
   Genes: ECD_RS19545 or ECD_RS11740

21. 3-hydroxyacyl-CoA dehydratase (3-hydroxydodecanoyl-CoA), EC 4.2.1.17, 4.2.1.74
   (S)-3-Hydroxydodecanoyl-CoA -> Trans-Dodec-2-enoyl-CoA + H2O  (cytosol)
   Genes: ECD_RS19545 or ECD_RS11740

22. Acyl-CoA dehydrogenase (dodecanoyl-CoA), EC 1.3.3.6, 1.3.8.7, 1.3.8.8
   Trans-Dodec-2-enoyl-CoA + FADH2 -> Dodecanoyl-CoA (n-C12:0CoA) + FAD  (cytosol)

23. Acetyl-CoA C-acyltransferase (dodecanoyl-CoA) (r), EC 2.3.1.9, 2.3.1.16
   Acetyl-CoA + Dodecanoyl-CoA (n-C12:0CoA) -> 3-Oxotetradecanoyl-CoA + CoA  (cytosol)
   Genes: ECD_RS11745 or ECD_RS19540

24. 3-hydroxyacyl-CoA dehydrogenase (3-oxotetradecanoyl-CoA), EC 1.1.1.35, 1.1.1.211
   3-Oxotetradecanoyl-CoA + H+ + NADH -> (S)-3-Hydroxytetradecanoyl-CoA + NAD+  (cytosol)
   Genes: ECD_RS19545 or ECD_RS11740

25. 3-hydroxyacyl-CoA dehydratase (3-hydroxytetradecanoyl-CoA), EC 4.2.1.17, 4.2.1.74
   (S)-3-Hydroxytetradecanoyl-CoA -> H2O + Trans-Tetradec-2-enoyl-CoA  (cytosol)
   Genes: ECD_RS19545 or ECD_RS11740

26. Acyl-CoA dehydrogenase (tetradecanoyl-CoA), EC 1.3.3.6, 1.3.8.7, 1.3.8.8
   FADH2 + Trans-Tetradec-2-enoyl-CoA -> FAD + Tetradecanoyl-CoA (n-C14:0CoA)  (cytosol)

27. Acetyl-CoA C-acyltransferase (tetradecanoyl-CoA) (r), EC 2.3.1.9, 2.3.1.16, 2.3.1.155
   Acetyl-CoA + Tetradecanoyl-CoA (n-C14:0CoA) -> 3-Oxohexadecanoyl-CoA + CoA  (cytosol)
   Genes: ECD_RS11745 or ECD_RS19540

28. 3-hydroxyacyl-CoA dehydrogenase (3-oxohexadecanoyl-CoA), EC 1.1.1.35, 1.1.1.211
   3-Oxohexadecanoyl-CoA + H+ + NADH -> (S)-3-Hydroxyhexadecanoyl-CoA + NAD+  (cytosol)
   Genes: ECD_RS19545 or ECD_RS11740

29. 3-hydroxyacyl-CoA dehydratase (3-hydroxyhexadecanoyl-CoA), EC 4.2.1.17, 4.2.1.74
   (S)-3-Hydroxyhexadecanoyl-CoA -> H2O + Trans-Hexadec-2-enoyl-CoA  (cytosol)
   Genes: ECD_RS19545 or ECD_RS11740

30. Acyl-CoA dehydrogenase (hexadecanoyl-CoA), EC 1.3.3.6, 1.3.8.7, 1.3.8.8
   FADH2 + Trans-Hexadec-2-enoyl-CoA -> FAD + Palmitoyl-CoA (n-C16:0CoA)  (cytosol)

31. 3-cis-2-trans-enoyl-CoA isomerase, EC 5.3.3.8
   Trans-Hexadec-2-enoyl-CoA -> Hexadecenoyl-CoA (n-C16:1CoA)  (cytosol)

Genes: ECD_RS11745, ECD_RS19540, ECD_RS00950, ECD_RS11620, ECD_RS16220, ECD_RS16225, ECD_RS11160, ECD_RS19545, ECD_RS11740, ECD_RS05810, ECD_RS05800